A KEGG organism pathway
Organism: Pseudomonas putida NBRC 14164 (Prokaryotes > Bacteria > other Gammaproteobacteria > Pseudomonas)
Genes are placed on KEGG's reference pathway by orthology. The organism may not use every step.

Reaction sequence 1:
(1) Phosphoenolpyruvate + CO2 => Oxaloacetate. Orthophosphate + Oxaloacetate <=> H2O + Phosphoenolpyruvate + CO2 (R00345, EC 4.1.1.31). Catalysed by phosphoenolpyruvate carboxylase: ppc (PP4_42060).
(2) Oxaloacetate => (S)-Malate. (S)-Malate + NAD+ <=> Oxaloacetate + NADH + H+ (R00342, EC 1.1.1.37). Catalysed by malate dehydrogenase: mdh (PP4_46090).

Reaction sequence 2 (genes listed for only part of it):
(1) CO2 + D-Ribulose 1,5-bisphosphate => 3-Phospho-D-glycerate. Reaction R00024. No gene is listed for this step.
(2) 3-Phospho-D-glycerate => 3-Phospho-D-glyceroyl phosphate. ATP + 3-Phospho-D-glycerate <=> ADP + 3-Phospho-D-glyceroyl phosphate (R01512, EC 2.7.2.3). Catalysed by phosphoglycerate kinase: pgk (PP4_50280).
(3) 3-Phospho-D-glyceroyl phosphate => D-Glyceraldehyde 3-phosphate. D-Glyceraldehyde 3-phosphate + Orthophosphate + NAD+ <=> 3-Phospho-D-glyceroyl phosphate + NADH + H+ (R01061, EC 1.2.1.12). Catalysed by glyceraldehyde 3-phosphate dehydrogenase (phosphorylating): PP4_37000, gap (PP4_43070).
(4) D-Glyceraldehyde 3-phosphate <=> Glycerone phosphate (R01015, EC 5.3.1.1). Catalysed by triosephosphate isomerase (TIM): tpiA (PP4_46960).
(5) D-Glyceraldehyde 3-phosphate + Glycerone phosphate => D-Fructose 1,6-bisphosphate. D-Fructose 1,6-bisphosphate <=> Glycerone phosphate + D-Glyceraldehyde 3-phosphate (R01068, EC 4.1.2.13). Catalysed by fructose-bisphosphate aldolase, class II: fda (PP4_50250).
(6) D-Fructose 1,6-bisphosphate => D-Fructose 6-phosphate. D-Fructose 1,6-bisphosphate + H2O <=> D-Fructose 6-phosphate + Orthophosphate (R00762, EC 3.1.3.11). Catalysed by fructose-1,6-bisphosphatase I: fbp (PP4_51070).
(7) D-Fructose 6-phosphate + D-Glyceraldehyde 3-phosphate <=> D-Erythrose 4-phosphate + D-Xylulose 5-phosphate (R01067, EC 2.2.1.1). Catalysed by transketolase: tktA (PP4_50300).
(8) D-Erythrose 4-phosphate + Glycerone phosphate => Sedoheptulose 1,7-bisphosphate. Sedoheptulose 1,7-bisphosphate <=> Glycerone phosphate + D-Erythrose 4-phosphate (R01829, EC 4.1.2.13). Catalysed by fructose-bisphosphate aldolase, class II: fda.
(9) From the product of step 7: D-Erythrose 4-phosphate + D-Fructose 6-phosphate => Sedoheptulose 7-phosphate + D-Glyceraldehyde 3-phosphate. Sedoheptulose 7-phosphate + D-Glyceraldehyde 3-phosphate <=> D-Erythrose 4-phosphate + D-Fructose 6-phosphate (R08575, EC 2.2.1.2). Catalysed by transaldolase: tal (PP4_36800).
(10) From the product of step 8: Sedoheptulose 1,7-bisphosphate => Sedoheptulose 7-phosphate. Reaction R01845. No gene is listed for this step.
(11) Sedoheptulose 7-phosphate + D-Glyceraldehyde 3-phosphate <=> D-Ribose 5-phosphate + D-Xylulose 5-phosphate (R01641, EC 2.2.1.1). Catalysed by transketolase: tktA.
(12) D-Ribose 5-phosphate <=> D-Ribulose 5-phosphate (R01056, EC 5.3.1.6). Catalysed by ribose 5-phosphate isomerase A: rpiA (PP4_52150).
(13) From the product of step 11: D-Xylulose 5-phosphate => D-Ribulose 5-phosphate. D-Ribulose 5-phosphate <=> D-Xylulose 5-phosphate (R01529, EC 5.1.3.1). Catalysed by ribulose-phosphate 3-epimerase: rpe (PP4_04480).
(14) D-Ribulose 5-phosphate => D-Ribulose 1,5-bisphosphate. Reaction R01523. No gene is listed for this step.

Further reactions:
  Oxaloacetate => Phosphoenolpyruvate. ATP + Oxaloacetate <=> ADP + Phosphoenolpyruvate + CO2 (R00341, EC 4.1.1.49). Catalysed by phosphoenolpyruvate carboxykinase (ATP): ppcK (PP4_02720).
  (S)-Malate <=> Pyruvate + CO2. (S)-Malate + NADP+ <=> Pyruvate + CO2 + NADPH + H+ (R00216, EC 1.1.1.40). Catalysed by malate dehydrogenase (oxaloacetate-decarboxylating)(NADP+): maeB (PP4_51500).

Name of this pathway: Carbon fixation in photosynthetic organisms - Pseudomonas putida NBRC 14164
KEGG pathway ppun00710
Class: Metabolism > Energy metabolism

Modules complete in this genome:
  CAM (Crassulacean acid metabolism), dark (M00168)
